One subsystem of Arabidopsis (sysbiolux/ISB705MetabolicNetworkModeling), a genome-scale metabolic model of Arabidopsis thaliana: 21 reactions and 22 genes.
The model file names no subsystems; reactions are grouped by the subsystem or pathway that their identifiers have in BiGG, VMH, KEGG or MetaCyc, so a group may be only a fragment of its pathway.

1. S-adenosyl-L-methionine:jasmonate O-methyltransferase
   S-Adenosyl-L-homocysteine + Methyl jasmonate ⇌ S-Adenosyl-L-methionine + (-)-Jasmonic acid  (cytoplasm)
   Genes: JMT

2. (9Z,11E,14Z)-(13S)-hydroperoxyoctadeca-9,11,14-trienoate
   H2O + (9Z,15Z)-(13S)-12,13-Epoxyoctadeca-9,11,15-trienoic acid ⇌ 13(S)-HPOT  (cytoplasm)
   Genes: AOS

3. (9Z,11E,14Z)-(13S)-hydroperoxyoctadeca-9,11,14-trienoate
   Oxygen + (9Z,12Z,15Z)-Octadecatrienoic acid ⇌ 13(S)-HPOT  (cytoplasm)
   Genes: LOX3 or LOX1 or LOX6 or LOX4 or LOX5 or LOX2

4. (9Z,11E,14Z)-(13S)-hydroperoxyoctadeca-9,11,14-trienoate
   12-Oxo-9(Z)-dodecenoic acid + 3-Hexenal ⇌ 13(S)-HPOT  (cytoplasm)
   Genes: HPL1

5. (9Z,11E,14Z)-(13S)-hydroperoxyoctadeca-9,11,14-trienoate
   Oxygen + (9Z,12Z,15Z)-Octadecatrienoic acid ⇌ 9(S)-HPOT  (cytoplasm)
   Genes: LOX3 or LOX1 or LOX6 or LOX4 or LOX5 or LOX2

6. (9Z,11E,14Z)-(13S)-hydroperoxyoctadeca-9,11,14-trienoate
   H2O + 9,10-EOT ⇌ 9(S)-HPOT  (cytoplasm)
   Genes: AOS

7. (9Z,11E,14Z)-(13S)-hydroperoxyoctadeca-9,11,14-trienoate
   9-Oxononanoic acid + 3,6-Nonadienal ⇌ 9(S)-HPOT  (cytoplasm)
   Genes: HPL1

8. (9Z,11E,14Z)-(13S)-hydroperoxyoctadeca-9,11,14-trienoate
   H+ + AMP + Diphosphate + OPC8-CoA ⇌ ATP + CoA + 8-[(1R,2R)-3-Oxo-2-{(Z)-pent-2-enyl}cyclopentyl]octanoate  (cytoplasm)
   Genes: OPCL1

9. 8-[(1R,2R)-3-oxo-2-{(Z)-pent-2-enyl}cyclopentyl]octanoate:NADP+
   NADP+ + 8-[(1R,2R)-3-Oxo-2-{(Z)-pent-2-enyl}cyclopentyl]octanoate ⇌ H+ + NADPH + 12-OPDA  (cytoplasm)
   Genes: OPR1

10. (9Z,11E,14Z)-(13S)-hydroperoxyoctadeca-9,11,14-trienoate
   FAD + OPC8-CoA ⇌ FADH2 + trans-2-Enoyl-OPC8-CoA  (cytoplasm)
   Genes: ACX3 or ACX6 or ACX5 or ACX4 or ACX1 or ACX2

11. (9Z,11E,14Z)-(13S)-hydroperoxyoctadeca-9,11,14-trienoate
   H2O + trans-2-Enoyl-OPC8-CoA ⇌ 3-Hydroxy-OPC8-CoA  (cytoplasm)
   Genes: MFP2 and AIM1

12. (9Z,11E,14Z)-(13S)-hydroperoxyoctadeca-9,11,14-trienoate
   NAD+ + 3-Hydroxy-OPC8-CoA ⇌ H+ + NADH + 3-Oxo-OPC8-CoA  (cytoplasm)
   Genes: MFP2 and AIM1

13. (9Z,11E,14Z)-(13S)-hydroperoxyoctadeca-9,11,14-trienoate
   CoA + 3-Oxo-OPC8-CoA ⇌ Acetyl-CoA + OPC6-CoA  (cytoplasm)
   Genes: PKT4 or (PKT3 and KAT5)

14. (9Z,11E,14Z)-(13S)-hydroperoxyoctadeca-9,11,14-trienoate
   CoA + 3-Oxo-OPC6-CoA ⇌ Acetyl-CoA + OPC4-CoA  (cytoplasm)
   Genes: PKT4 or (PKT3 and KAT5)

15. (9Z,11E,14Z)-(13S)-hydroperoxyoctadeca-9,11,14-trienoate
   CoA + 3-Oxo-OPC4-CoA ⇌ Acetyl-CoA + (+)-7-Isojasmonic acid CoA  (cytoplasm)
   Genes: PKT4 or (PKT3 and KAT5)

16. (9Z,11E,14Z)-(13S)-hydroperoxyoctadeca-9,11,14-trienoate
   FAD + OPC4-CoA ⇌ FADH2 + trans-2-Enoyl-OPC4-CoA  (cytoplasm)
   Genes: ACX3 or ACX6 or ACX5 or ACX4 or ACX1 or ACX2

17. (9Z,11E,14Z)-(13S)-hydroperoxyoctadeca-9,11,14-trienoate
   H2O + trans-2-Enoyl-OPC4-CoA ⇌ 3-Hydroxy-OPC4-CoA  (cytoplasm)
   Genes: MFP2 and AIM1

18. (9Z,11E,14Z)-(13S)-hydroperoxyoctadeca-9,11,14-trienoate
   NAD+ + 3-Hydroxy-OPC4-CoA ⇌ H+ + NADH + 3-Oxo-OPC4-CoA  (cytoplasm)
   Genes: MFP2 and AIM1

19. (9Z,11E,14Z)-(13S)-hydroperoxyoctadeca-9,11,14-trienoate
   FAD + OPC6-CoA ⇌ FADH2 + trans-2-Enoyl-OPC6-CoA  (cytoplasm)
   Genes: ACX3 or ACX6 or ACX5 or ACX4 or ACX1 or ACX2

20. (9Z,11E,14Z)-(13S)-hydroperoxyoctadeca-9,11,14-trienoate
   H2O + trans-2-Enoyl-OPC6-CoA ⇌ 3-Hydroxy-OPC6-CoA  (cytoplasm)
   Genes: MFP2 and AIM1

21. (9Z,11E,14Z)-(13S)-hydroperoxyoctadeca-9,11,14-trienoate
   NAD+ + 3-Hydroxy-OPC6-CoA ⇌ H+ + NADH + 3-Oxo-OPC6-CoA  (cytoplasm)
   Genes: MFP2 and AIM1

Subsystem: alpha-Linolenic acid metabolism